AGORA2 Pseudomonas aeruginosa NCGM2 S1: Glycine, serine, alanine, and threonine metabolism
Organism: Pseudomonas aeruginosa NCGM2 S1
25 reactions and 47 genes.
Reactions are grouped by the subsystem they have in other AGORA2 strains.

1. L-2-amino-3-oxobutanoate decarboxylation (spontaneous) (AOBUTDs), EC 1.1.1.381
   L-2-amino-3-oxobutanoic acid + H+ => ammonioacetone + CO2  (cytoplasm)

2. aspartate kinase, irreversible (ASPKi)
   L-aspartate + ATP => 4-Phospho-L-aspartate + ADP  (cytoplasm)
   Genes: 1089456.3.1666.peg

3. aspartate-semialdehyde dehydrogenase (ASAD), EC 1.2.1.11
   L-Aspartate 4-semialdehyde + NADP+ + phosphate <=> 4-Phospho-L-aspartate + H+ + NADPH  (cytoplasm)
   Genes: 1089456.3.4217_2.peg or 1089456.3.4218_2.peg or 1089456.3.4408_2.peg

4. Choline sulfate sulfohydrolase (CHOLSH), EC 3.1.6.6
   Choline sulfate + H2O => Choline + H+ + sulfate  (cytoplasm)
   Genes: 1089456.5.peg.30

5. choline dehydrogenase (CHOLD), EC 1.1.1.-, 1.1.1.1
   Choline + NAD+ => betaine aldehyde + H+ + NADH  (cytoplasm)
   Genes: 1089456.5.peg.6122 or 1089456.5.peg.4822 or 1089456.5.peg.3079 or 1089456.5.peg.5289

6. betaine-aldehyde dehydrogenase (BETALDHx), EC 1.2.1.8
   betaine aldehyde + H2O + NAD+ => glycine betaine + 2 H+ + NADH  (cytoplasm)
   Genes: 1089456.5.peg.6123

7. betaine-aldehyde dehydrogenase (BETALDHy), EC 1.2.1.8
   betaine aldehyde + H2O + NADP+ => glycine betaine + 2 H+ + NADPH  (cytoplasm)
   Genes: 1089456.5.peg.6123

8. pro-D[c]:oxygen oxidoreductase (deaminating) (D_PROHOX), EC 1.4.3.3
   O2 + D-proline => 1-pyrroline-2-carboxylate + Hydrogen peroxide + H+  (cytoplasm)
   Genes: 1089456.5.peg.2131

9. glycerate dehydrogenase (GLYD), EC 1.1.1.29
   H+ + 3-hydroxypyruvate + NADH <=> D-glycerate + NAD+  (cytoplasm)
   Genes: 1089456.5.peg.5068

10. Glycerate dehydrogenase (NADP) (GLYDy), EC 1.1.1.79, 1.1.1.81
   H+ + 3-hydroxypyruvate + NADPH <=> D-glycerate + NADP+  (cytoplasm)
   Genes: 1089456.5.peg.5068

11. homoserine dehydrogenase (NADH) (HSDx), EC 1.1.1.3
   L-homoserine + NAD+ <=> L-Aspartate 4-semialdehyde + H+ + NADH  (cytoplasm)
   Genes: 1089456.3.4841.peg

12. homoserine dehydrogenase (NADPH) (HSDy), EC 1.1.1.3
   L-homoserine + NADP+ <=> L-Aspartate 4-semialdehyde + H+ + NADPH  (cytoplasm)
   Genes: 1089456.3.4841.peg

13. homoserine kinase (HSK), EC 2.7.1.39
   ATP + L-homoserine => ADP + H+ + O-phosphonato-L-homoserine(2-)  (cytoplasm)
   Genes: 1089456.3.2635_6.peg or 1089456.3.6243_6.peg

14. Threonine Synthase (THRS), EC 4.2.3.1
   H2O + O-phosphonato-L-homoserine(2-) => phosphate + L-threonine  (cytoplasm)
   Genes: 1089456.3.4840.peg

15. Threonine Aldolase (THRAr), EC 4.1.2.5
   L-threonine <=> Acetaldehyde + Glycine  (cytoplasm)
   Genes: 1089456.3.1664.peg or 1089456.3.6156.peg

16. glycine-cleavage complex (GCCa), EC 1.4.4.2
   Glycine + H+ + Lipoylprotein => S-Aminomethyldihydrolipoylprotein + CO2  (cytoplasm)
   Genes: 1089456.5.peg.5956 or 1089456.5.peg.3441

17. glycine cleavage complex (GCCb), EC 2.1.2.10
   S-Aminomethyldihydrolipoylprotein + 5,6,7,8-Tetrahydrofolate => Dihydrolipolprotein + 5,10-Methylenetetrahydrofolate + Ammonium  (cytoplasm)
   Genes: (1089456.5.peg.4324 or 1089456.5.peg.3442 or 1089456.5.peg.5957) and (1089456.5.peg.5958 or 1089456.5.peg.3437)

18. glycine-cleavage complex (GCCc), EC 1.8.1.4
   Dihydrolipolprotein + NAD+ => H+ + Lipoylprotein + NADH  (cytoplasm)
   Genes: 1089456.5.peg.702 or 1089456.5.peg.4324 or 1089456.5.peg.3442 or 1089456.5.peg.5957 or ((1089456.5.peg.4324 or 1089456.5.peg.3442 or 1089456.5.peg.5957) and (1089456.5.peg.5956 or 1089456.5.peg.3441))

19. Glycine Hydroxymethyltransferase, Reversible (GHMT2r), EC 2.1.2.1
   L-serine + 5,6,7,8-Tetrahydrofolate <=> Glycine + H2O + 5,10-Methylenetetrahydrofolate  (cytoplasm)
   Genes: 1089456.3.3435.peg or 1089456.3.6158.peg or 1089456.3.983.peg

20. L-Threonine Deaminase (THRD_L), EC 4.3.1.19
   L-threonine => 2-Oxobutanoate + Ammonium  (cytoplasm)
   Genes: 1089456.3.1609_1.peg or 1089456.3.2190_3.peg or 1089456.3.5847_3.peg

21. 3-Phospho-D-glycerateNAD+ 2-oxidoreductase (PGCDr), EC 1.1.1.95
   3-Phospho-D-glycerate + NAD+ <=> 3-phosphonatooxypyruvate(3-) + H+ + NADH  (cytoplasm)
   Genes: 1089456.3.2159.peg or 1089456.3.295.peg or 1089456.3.955.peg

22. Phosphoserine Transaminase (PSERT), EC 2.6.1.52
   3-phosphonatooxypyruvate(3-) + L-glutamate => 2-Oxoglutarate + O-Phospho-L-serine  (cytoplasm)
   Genes: 1089456.3.4251_2.peg

23. Phosphoserine Phosphatase (L-Serine) (PSP_L), EC 3.1.3.3
   H2O + O-Phospho-L-serine => phosphate + L-serine  (cytoplasm)
   Genes: 1089456.3.1993_4.peg or 1089456.3.4350_4.peg or 1089456.3.562_4.peg or 1089456.3.5842_4.peg or 1089456.3.6032_4.peg or 1089456.3.6297_4.peg

24. sarcosine oxidase (SARCOX), EC 1.5.3.1
   H2O + O2 + Sarcosine => formaldehyde + Glycine + Hydrogen peroxide  (cytoplasm)
   Genes: (1089456.5.peg.2353 or 1089456.5.peg.6169) and (1089456.5.peg.6167 or 1089456.5.peg.5035)

25. d_Serine deaminase (SERD_D), EC 4.3.1.18
   D-serine => Ammonium + Pyruvate  (cytoplasm)
   Genes: 1089456.5.peg.4470